# beta-Lactam resistance - Bifidobacterium longum subsp. infantis ATCC 15697 (Tokyo)
KEGG pathway blon01501
Organism: Bifidobacterium longum subsp. infantis ATCC 15697 (Tokyo) (Prokaryotes > Bacteria > Actinomycetota > Bifidobacterium)
Derived from the reference map by orthology, which does not show that the pathway is active here.
Class: Human Diseases > Drug resistance: antimicrobial

Interactions and regulation (reference wiring, genes placed by orthology)
- Key: -> activation, -| inhibition, => induced expression, =| repressed expression, --- binding, -+- dissociation, ..> indirect effect, -/- lost interaction, ... state change.
- beta-Lactam antibiotics -| BLIJ_0867 [ftsI]
- beta-Lactam antibiotics -> BLIJ_1529 [oppA] group (BLIJ_1529 [oppA], BLIJ_0939 [oppA], BLIJ_0940 [oppB], BLIJ_0941 [oppC], BLIJ_0942 [oppF]) (indirect effect)
- BLIJ_1529 [oppA] group -> BLIJ_1908 [nagZ] (indirect effect)

Genes
- BLIJ_1908: putative beta-hexosaminidase [K01207; EC 3.2.1.52]
- BLIJ_1529: ABC transporter substrate binding component [K15580]
- BLIJ_0939: dipeptide ABC transporter substrate binding component [K15580]
- BLIJ_0940: dipeptide ABC transporter permease component [K15581]
- BLIJ_0941: dipeptide ABC transporter permease component [K15582]
- BLIJ_0942: dipeptide ABC transporter ATP-binding component [K10823, K15583]
- BLIJ_0867: peptidoglycan synthase [K03587; EC 3.4.16.4]
